# Cobalamin transport and metabolism - Geobacter sp. M18
KEGG pathway geb04980
Organism: Geobacter sp. M18 (Prokaryotes > Bacteria > Thermodesulfobacteriota > Geobacter)
The steps and any description are KEGG's general ones. This genome's genes are matched to them by orthology.
Class: Organismal Systems > Digestive system

Interactions and regulation (reference wiring, genes placed by orthology):
- Cobamide coenzyme binds GM18_2558 [MMAA].

Genes:
- GM18_2558: LAO/AO transport system ATPase [K07588; EC 3.6.5.-]
- GM18_0314: homocysteine S-methyltransferase [K00548; EC 2.1.1.13]
